One subsystem of AGORA2 Salmonella enterica subsp enterica serovar Agona str 50 E 08, a genome-scale metabolic model of Salmonella enterica subsp enterica serovar Agona str 50 E 08, version 2.01: 6 reactions and 7 genes.

reaction | equation | compartment | EC | gene rule | PMID
alpha-L-fucoside fucohydrolase | alpha-L-Fucoside + Water <-> L-fucose + alcohol | cytosol | - | WP_000024783.1 | -
Acylneuraminyl hydrolase | N-acetylneuraminate + GT1b <-> GQ1 + Water | cytosol | - | SA50_RS25415 or WP_000871527.1 | -
Acylneuraminyl hydrolase | N-acetylneuraminate + D-galactosyl-N-acylsphingosine + proton <-> N-Acetylneuraminyl-Galactosylceramide + Water | cytosol | - | SA50_RS25415 or WP_000871527.1 | -
beta-L-galactose-1-phosphate phosphohydrolase | D-galactopyranose 1-phosphate + Water <-> L-Galactose + hydrogenphosphate | cytosol | - | WP_000830109.1 | -
Dolichyl-beta-D-mannosyl-phosphate dolichylphosphohydrolase | Dolichyl phosphate D-mannose, human liver homolog + 10 Water <-> dolichyl phosphate(2-) + 10 proton + 10 D-Mannose | cytosol | - | WP_000595626.1 | -
UDP-alpha-D-galactose:D-galactosyl-(1->4)-beta-D-glucosyl-R 3-beta-galactosyltransferase | D-Galactosyl-1,4-beta-D-glucosyl-R + UDP-D-galactose(2-) <-> D-Galactosyl-1,3-beta-D-galactosyl-1,4-beta-D-glucosyl-R + proton + UDP | cytosol | - | SA50_RS13200 or WP_000741214.1 | -

Subsystem: N-glycan degradation